Pantothenate and CoA biosynthesis in Gardnerella vaginalis
Subsystem of 2702.464 (emmamglass/bacterialvaginosis_interactions), a genome-scale metabolic model of Gardnerella vaginalis. It holds 10 reactions and 6 genes.
The model file names no subsystems; reactions are grouped by the subsystem or pathway that their identifiers have in BiGG, VMH, KEGG or MetaCyc, so a group may be only a fragment of its pathway.
Identifiers like gva:HMPREF0424_1043 are KEGG genes, often of other species, which seem to stand in for this genome's matching genes.

reaction | equation | compartment | EC | gene rule | PMID
rxn33164_c: Acetolactate Synthase | 2 Pyruvate + H+ -> ALCTT + CO2 | cytosol | 2.2.1.6 | gva:HMPREF0424_1043 | -
rxn02128_c: ATP:pantothenate 4'-phosphotransferase | Pantetheine + ATP <-> Phosphopantetheine + ADP + H+ | cytosol | 2.7.1.33, 2.7.1.34 | gva:HMPREF0424_1063 | -
rxn32643_c: Pantetheine-Phosphate Adenylyltransferase | Phosphopantetheine + ATP -> Dephospho-CoA + PPi | cytosol | 2.7.7.3 | gva:HMPREF0424_0332 | -
rxn33067_c: Dephospho-Coa Kinase | ATP + Dephospho-CoA -> ADP + CoA + H+ | cytosol | 2.7.1.24 | gva:HMPREF0424_0605 | -
rxn03047_c: ATP:pantothenate 4'-phosphotransferase | N-Pantothenoylcysteine + ATP <-> (R)-4'-Phosphopantothenoyl-L-cysteine + ADP + H+ | cytosol | 2.7.1.33 | gva:HMPREF0424_1063 | -
rxn06023_c: CoA:apo-[acyl-carrier-protein] pantetheinephosphotransferase | apo-ACP + CoA <-> Adenosine 3-5-bisphosphate + ACP | cytosol | 2.7.8.-, 2.7.8.7 | gva:HMPREF0424_1194 | -
rxn02130_c: (R)-pantetheine amidohydrolase | H2O + Pantetheine <-> Cysteamine + PAN | cytosol | 3.5.1.92 | - | -
rxn12510_c: ATP:pantothenate 4'-phosphotransferase | PAN + ATP <-> 4-phosphopantothenate + ADP + H+ | cytosol | 2.7.1.33 | gva:HMPREF0424_1063 | -
rxn01792_c: Pantothenate amidohydrolase | H2O + PAN <-> beta-Alanine + Pantoate | cytosol | 3.5.1.22 | - | -
rxn37906_c: (R)-Pantoate:NADP+ 2-oxidoreductase | Pantoate + NADP <-> 2-Dehydropantoate + NADPH + H+ | cytosol | 1.1.1.169 | gva:HMPREF0424_1333 | -